One subsystem of CLasA4_M15 (cristalzucsd/Liberibacter), a genome-scale metabolic model of an organism or community that the file does not name: 6 reactions and 6 genes.

1. Alanine racemase, EC 5.1.1.1
   L-Alanine ⇌ D-Alanine  (cytosol)
   Genes: VBICanLib130745_0234

2. Alanyl-tRNA synthetase, EC 6.1.1.7
   ATP + L-Alanine + TRNA(Ala) → AMP + Diphosphate + L-Alanyl-tRNA(Ala)  (cytosol)
   Genes: VBICanLib130745_0078

3. Asparagine synthase (glutamine-hydrolysing), EC 6.3.5.4
   ATP + H2O + L-Glutamine + L-Aspartate → H+ + AMP + Diphosphate + L-Glutamate + L-Asparagine  (cytosol)
   Genes: VBICanLib130745_0238

4. L-aspartate oxidase, EC 1.4.3.16, 1.4.3.2
   O2 + H2O + L-Aspartate → Ammonium + Hydrogen peroxide + Oxaloacetate  (cytosol)
   Genes: VBICanLib130745_0992

5. L-aspartase, EC 4.3.1.1
   L-Aspartate → Ammonium + Fumarate  (cytosol)
   Genes: VBICanLib130745_0077

6. Aspartyl-tRNA synthetase, EC 6.1.1.12, 6.1.1.23
   ATP + L-Aspartate + TRNA(Asp) → AMP + Diphosphate + L-Aspartyl-tRNA(Asp)  (cytosol)
   Genes: VBICanLib130745_0331

Genes: VBICanLib130745_0234, VBICanLib130745_0078, VBICanLib130745_0238, VBICanLib130745_0992, VBICanLib130745_0077, VBICanLib130745_0331

Subsystem: Alanine and Aspartate Metabolism